Cysteine Metabolism in Citrobacter sp.
Subsystem of Citrobacter sp. 30_2 (cgj-tang/MAMBO_MCMC_run), a genome-scale metabolic model of Citrobacter sp.. It holds 7 reactions and 20 genes.
The model file names no subsystems; reactions are grouped by the subsystem or pathway that their identifiers have in BiGG, VMH, KEGG or MetaCyc, so a group may be only a fragment of its pathway.

1. alanyl aminopeptidase (cys-gly), EC 3.4.11.1
   L-cysteinylglycine + H2O => L-cysteine + Glycine  (cytosol)
   Genes: 0000000.0.peg.1484 or 0000000.0.peg.1568 or 0000000.0.peg.2977 or 0000000.0.peg.31 or 0000000.0.peg.3201 or 0000000.0.peg.3485 or 0000000.0.peg.767 or 0000000.0.peg.767 or 0000000.0.peg.860 or 0000000.0.peg.898

2. Cysteine Desulfhydrase, EC 4.4.1.1
   L-cysteine + H2O => Hydrogen sulfide + Ammonium + pyruvate  (cytosol)
   Genes: 0000000.0.peg.2819 or 0000000.0.peg.3242

3. cysteine synthase, EC 2.5.1.47
   O-Acetyl-L-serine + Hydrogen sulfide => acetate + L-cysteine + H+  (cytosol)
   Genes: 469595.3.peg.1099 or 469595.3.peg.803 or 469595.3.peg.812

4. sulfite reductase (NADPH2), EC 1.8.2.2
   3 H2O + Hydrogen sulfide + 3 NADP+ <=> 5 H+ + 3 NADPH + Sulfite  (cytosol)
   Genes: 0000000.0.peg.2616 and 0000000.0.peg.2617

5. 3',5'-bisphosphate nucleotidase, EC 3.1.3.7
   H2O + adenosine 3',5'-bismonophosphate(4-) => AMP + phosphate  (cytosol)
   Genes: 0000000.0.peg.3149

6. Sulfate adenyltransferase, EC 2.7.7.4
   ATP + GTP + H2O + sulfate => 5'-adenylyl sulfate(2-) + GDP + phosphate + Diphosphate  (cytosol)
   Genes: 469595.3.peg.2612 and 469595.3.peg.2613

7. adenylyl-sulfate kinase, EC 2.7.1.25
   5'-adenylyl sulfate(2-) + ATP => ADP + H+ + (2R,3S,4R,5R)-5-(6-amino-9H-purin-9-yl)-4-hydroxy-2-({[(sulfonatooxy)phosphinato]oxy}methyl)oxolan-3-yl phosphate  (cytosol)
   Genes: 469595.3.peg.2611